Pathway: One carbon pool by folate - Pseudomonas syringae pv. tagetis
KEGG pathway psyi00670
Organism: Pseudomonas syringae pv. tagetis (Prokaryotes > Bacteria > other Gammaproteobacteria > Pseudomonas)
The steps and any description are KEGG's general ones. This genome's genes are matched to them by orthology.
Class: Metabolism > Metabolism of cofactors and vitamins

C1-unit interconversion, prokaryotes (module M00140, partly present):
Step 1: Tetrahydrofolate <=> 5,10-Methylenetetrahydrofolate. 5,10-Methylenetetrahydrofolate + Glycine + H2O <=> Tetrahydrofolate + L-Serine (R00945, EC 2.1.2.1). Catalysed by glycine hydroxymethyltransferase: MME58_21965, MME58_24100.
Step 2: 5,10-Methylenetetrahydrofolate <=> 5,10-Methenyltetrahydrofolate. 5,10-Methylenetetrahydrofolate + NADP+ <=> 5,10-Methenyltetrahydrofolate + NADPH (R01220, EC 1.5.1.5). Catalysed by methylenetetrahydrofolate dehydrogenase (NADP+) / methenyltetrahydrofolate cyclohydrolase: folD (MME58_08480), folD (MME58_11655).
Step 3: 5,10-Methenyltetrahydrofolate <=> 10-Formyltetrahydrofolate. 5,10-Methenyltetrahydrofolate + H2O <=> 10-Formyltetrahydrofolate + H+ (R01655, EC 3.5.4.9). Catalysed by methylenetetrahydrofolate dehydrogenase (NADP+) / methenyltetrahydrofolate cyclohydrolase: folD.
Step 4: 10-Formyltetrahydrofolate <=> Tetrahydrofolate. Reaction R00943. No gene is listed for this step.

Further reactions:
5-Methyltetrahydrofolate <=> Tetrahydrofolate. 5-Methyltetrahydrofolate + L-Homocysteine <=> Tetrahydrofolate + L-Methionine (R00946, EC 2.1.1.13). Catalysed by 5-methyltetrahydrofolate--homocysteine methyltransferase: metH (MME58_13020).
Tetrahydrofolate <=> 5,10-Methylenetetrahydrofolate. [Protein]-S8-aminomethyldihydrolipoyllysine + Tetrahydrofolate <=> Dihydrolipoylprotein + 5,10-Methylenetetrahydrofolate + Ammonia (R04125, EC 2.1.2.10). Catalysed by glycine cleavage system T protein (aminomethyltransferase): gcvT (MME58_05425), gcvT (MME58_00890).
5,10-Methylenetetrahydrofolate <=> Dihydrofolate. dUMP + 5,10-Methylenetetrahydrofolate <=> Dihydrofolate + dTMP (R02101, EC 2.1.1.45). Catalysed by thymidylate synthase: MME58_24760.
Dihydrofolate <=> Tetrahydrofolate. Tetrahydrofolate + NAD+ <=> Dihydrofolate + NADH + H+ (R00936, EC 1.5.1.3). Catalysed by dihydrofolate reductase: MME58_24215; dihydromonapterin reductase / dihydrofolate reductase: folM (MME58_05045).
Dihydrofolate <=> Tetrahydrofolate. Tetrahydrofolate + NADP+ <=> Dihydrofolate + NADPH + H+ (R00939, EC 1.5.1.3). Catalysed by dihydrofolate reductase: MME58_24215; dihydromonapterin reductase / dihydrofolate reductase: folM.
5,10-Methylenetetrahydrofolate => 5-Methyltetrahydrofolate. 5-Methyltetrahydrofolate + NAD+ <=> 5,10-Methylenetetrahydrofolate + NADH + H+ (R07168, EC 1.5.1.54). Catalysed by methylenetetrahydrofolate reductase (NADH): metF (MME58_01930).
5,10-Methenyltetrahydrofolate => Folinic acid. Folinic acid <=> 5,10-Methenyltetrahydrofolate + H2O (R02300, EC 2.1.2.10). Catalysed by glycine cleavage system T protein (aminomethyltransferase): gcvT.
Folinic acid => 5,10-Methenyltetrahydrofolate. ATP + Folinic acid + H+ <=> ADP + Orthophosphate + 5,10-Methenyltetrahydrofolate (R02301, EC 6.3.3.2). Catalysed by 5-formyltetrahydrofolate cyclo-ligase: MME58_01205.
5,10-Methenyltetrahydrofolate => Tetrahydrofolate. 5'-Phosphoribosylglycinamide + 5,10-Methenyltetrahydrofolate + H2O <=> 5'-Phosphoribosyl-N-formylglycinamide + Tetrahydrofolate (R04326, EC 2.1.2.2). Catalysed by phosphoribosylglycinamide formyltransferase 1: purN (MME58_18975).
10-Formyltetrahydrofolate => Tetrahydrofolate. 10-Formyltetrahydrofolate + H2O <=> Formate + Tetrahydrofolate (R00944, EC 3.5.1.10). Catalysed by formyltetrahydrofolate deformylase: purU (MME58_11660), purU (MME58_20570), purU (MME58_24125).
10-Formyltetrahydrofolate => Tetrahydrofolate. L-Methionyl-tRNA + 10-Formyltetrahydrofolate <=> Tetrahydrofolate + N-Formylmethionyl-tRNA (R03940, EC 2.1.2.9). Catalysed by methionyl-tRNA formyltransferase: fmt (MME58_26495).
10-Formyltetrahydrofolate <=> Tetrahydrofolate. 10-Formyltetrahydrofolate + 5'-Phosphoribosylglycinamide <=> Tetrahydrofolate + 5'-Phosphoribosyl-N-formylglycinamide (R04325, EC 2.1.2.2). Catalysed by phosphoribosylglycinamide formyltransferase 1: purN.
10-Formyltetrahydrofolate <=> Tetrahydrofolate. 10-Formyltetrahydrofolate + 1-(5'-Phosphoribosyl)-5-amino-4-imidazolecarboxamide <=> Tetrahydrofolate + 1-(5'-Phosphoribosyl)-5-formamido-4-imidazolecarboxamide (R04560, EC 2.1.2.3). Catalysed by phosphoribosylaminoimidazolecarboxamide formyltransferase / IMP cyclohydrolase: purH (MME58_22600).
Folate => Tetrahydrofolate. Tetrahydrofolate + 2 NAD+ <=> Folate + 2 NADH + 2 H+ (R00937, EC 1.5.1.3). Catalysed by dihydrofolate reductase: MME58_24215.
Folate => Tetrahydrofolate. Tetrahydrofolate + 2 NADP+ <=> Folate + 2 NADPH + 2 H+ (R00940, EC 1.5.1.3). Catalysed by dihydrofolate reductase: MME58_24215.
Folate <=> Dihydrofolate. Dihydrofolate + NAD+ <=> Folate + NADH + H+ (R02235, EC 1.5.1.3). Catalysed by dihydrofolate reductase: MME58_24215.
Folate <=> Dihydrofolate. Dihydrofolate + NADP+ <=> Folate + NADPH + H+ (R02236, EC 1.5.1.3). Catalysed by dihydrofolate reductase: MME58_24215.

Modules complete in this genome:
Tetrahydrofolate biosynthesis, GTP => THF (M00126)
Betaine biosynthesis, choline => betaine (M00555)
Glycine cleavage system (M00621)
